Metabolic pathways - Marinovum algicola (part 6 of 9)
KEGG pathway malg01100
Organism: Marinovum algicola (Prokaryotes > Bacteria > Alphaproteobacteria > Marinovum)
The steps and any description are KEGG's general ones. This genome's genes are matched to them by orthology.

Further reactions:
- Thiamin monophosphate <=> Thiamine. Thiamin monophosphate + H2O <=> Thiamine + Orthophosphate (R02135, EC 3.1.3.100). Catalysed by ribosome biogenesis GTPase / thiamine phosphate phosphatase: MALG_02389.
- Thiamine <=> Thiamin diphosphate. ATP + Thiamine <=> AMP + Thiamin diphosphate (R00619, EC 2.7.6.2). Catalysed by thiamine pyrophosphokinase: MALG_02199.
- L-Tryptophan <=> Tryptamine. L-Tryptophan <=> Tryptamine + CO2 (R00685, EC 4.1.1.105, 4.1.1.28). Catalysed by aromatic-L-amino-acid/L-tryptophan decarboxylase: MALG_00130.
- UDP-N-acetyl-alpha-D-glucosamine <=> UDP-2-acetamido-2,6-dideoxy-beta-L-arabino-hexos-4-ulose. UDP-N-acetyl-alpha-D-glucosamine <=> UDP-2-acetamido-2,6-dideoxy-beta-L-arabino-hexos-4-ulose + H2O (R09697, EC 4.2.1.115). Catalysed by UDP-N-acetylglucosamine 4,6-dehydratase: MALG_05070.
- 2-trans,6-trans-Farnesal <=> Farnesoic acid. 2-trans,6-trans-Farnesal + NAD+ + H2O <=> Farnesoic acid + NADH + H+ (R08146, EC 1.2.1.3). Catalysed by aldehyde dehydrogenase (NAD+): MALG_00387, MALG_03430, MALG_03453.
- (S)-Malate <=> Glyoxylate. (S)-Malate + CoA <=> Acetyl-CoA + H2O + Glyoxylate (R00472, EC 2.3.3.9). Catalysed by malate synthase: MALG_01102.
- 5-Hydroxyisourate <=> 5-Hydroxy-2-oxo-4-ureido-2,5-dihydro-1H-imidazole-5-carboxylate. 5-Hydroxyisourate + H2O <=> 5-Hydroxy-2-oxo-4-ureido-2,5-dihydro-1H-imidazole-5-carboxylate (R06601, EC 3.5.2.17). Catalysed by 5-hydroxyisourate hydrolase: MALG_04351.
- (S)-Allantoin <=> Allantoate. (S)-Allantoin + H2O <=> Allantoate (R02425, EC 3.5.2.5). Catalysed by allantoinase: MALG_04352.
- Maleic acid <=> Fumarate (R01087, EC 5.2.1.1). Catalysed by maleate isomerase: MALG_00800, MALG_04113.
- Starch <=> Maltodextrin. Starch + n H2O <=> (n+1) Maltodextrin (R11261, EC 3.2.1.68). Catalysed by isoamylase: MALG_01982.
- L-Threonine <=> 2-Oxobutanoate. L-Threonine <=> 2-Oxobutanoate + Ammonia (R00996, EC 4.3.1.19). Catalysed by threonine dehydratase: MALG_00608.
- 7,8-Dihydroneopterin 3'-triphosphate <=> 6-Pyruvoyltetrahydropterin. 7,8-Dihydroneopterin 3'-triphosphate <=> 6-Pyruvoyltetrahydropterin + Triphosphate (R04286, EC 4.2.3.12). Catalysed by 6-pyruvoyltetrahydropterin/6-carboxytetrahydropterin synthase: MALG_04175.
- N-Acetyl-D-mannosamine 6-phosphate <=> N-Acetylneuraminate 9-phosphate. N-Acetylneuraminate 9-phosphate + Orthophosphate <=> N-Acetyl-D-mannosamine 6-phosphate + Phosphoenolpyruvate + H2O (R04435, EC 2.5.1.56, 2.5.1.57). Catalysed by sialic acid synthase: MALG_05073.
- L-Tyrosine <=> Tyramine. L-Tyrosine <=> Tyramine + CO2 (R00736, EC 4.1.1.28). Catalysed by aromatic-L-amino-acid/L-tryptophan decarboxylase: MALG_00130.
- Ammonia <=> L-Glutamine. ATP + L-Glutamate + Ammonia <=> ADP + Orthophosphate + L-Glutamine (R00253, EC 6.3.1.2). Catalysed by glutamine synthetase: MALG_00923, MALG_01506, MALG_02213, MALG_02215, MALG_04399.
- Very-long-chain acyl-CoA <=> Very-long-chain alpha-carboxyacyl-CoA. ATP + Very-long-chain acyl-CoA + HCO3- <=> ADP + Orthophosphate + Very-long-chain alpha-carboxyacyl-CoA (R13256, EC 6.4.1.-). Catalysed by acetyl-CoA/propionyl-CoA/long-chain acyl-CoA carboxylase, biotin carboxylase, biotin carboxyl carrier protein: MALG_03733.
- (2R)-3-Sulfolactate <=> 3-Sulfopyruvate. (2R)-3-Sulfolactate + NAD+ <=> 3-Sulfopyruvate + NADH + H+ (R07136, EC 1.1.1.37). Catalysed by malate dehydrogenase: MALG_02748.
- 3-Oxopropanoate <=> Acetyl-CoA. 3-Oxopropanoate + CoA + NAD+ <=> Acetyl-CoA + CO2 + NADH + H+ (R00705, EC 1.2.1.18, 1.2.1.27). Catalysed by malonate-semialdehyde dehydrogenase (acetylating) / methylmalonate-semialdehyde dehydrogenase: MALG_01958.
- 3-Oxopropanoate <=> Acetyl-CoA. 3-Oxopropanoate + CoA + NADP+ <=> Acetyl-CoA + CO2 + NADPH + H+ (R00706, EC 1.2.1.18). Catalysed by malonate-semialdehyde dehydrogenase (acetylating) / methylmalonate-semialdehyde dehydrogenase: MALG_01958.
- O-Phospho-L-homoserine <=> L-Threonine. O-Phospho-L-homoserine + H2O <=> L-Threonine + Orthophosphate (R01466, EC 4.2.3.1). Catalysed by threonine synthase: MALG_00559.
- Reduced FMN <=> FMN. Reduced FMN + NAD+ <=> FMN + NADH + H+ (R05705, EC 1.5.1.36, 1.5.1.42). Catalysed by flavin-dependent trigonelline monooxygenase, reductase component: MALG_01994; 4-hydroxyphenylacetate 3-hydroxylase, reductase component: MALG_04998; sulfoquinovose monooxygenase component: MALG_04987.
- 2-Hydroxy-5-carboxymethylmuconate semialdehyde <=> 5-Carboxymethyl-2-hydroxymuconate. 2-Hydroxy-5-carboxymethylmuconate semialdehyde + NAD+ + H2O <=> 5-Carboxymethyl-2-hydroxymuconate + NADH + H+ (R04418, EC 1.1.1.312). Catalysed by 2-hydroxy-4-carboxymuconate semialdehyde hemiacetal dehydrogenase: MALG_02288.
- Cyclohexane-1-carbonyl-CoA <=> Cyclohex-1-ene-1-carbonyl-CoA. Cyclohexane-1-carbonyl-CoA + Acceptor <=> Cyclohex-1-ene-1-carbonyl-CoA + Reduced acceptor (R05619, EC 1.3.-.-). Catalysed by cyclohexanecarboxyl-CoA dehydrogenase: MALG_03754.
- 2-Hydroxycyclohexane-1-carbonyl-CoA <=> 2-Oxocyclohexane-1-carbonyl-CoA. 2-Hydroxycyclohexane-1-carbonyl-CoA + NAD+ <=> 2-Oxocyclohexane-1-carbonyl-CoA + NADH + H+ (R05582, EC 1.1.1.-). Catalysed by 2-hydroxycyclohexanecarboxyl-CoA dehydrogenase: MALG_03743.
- L-Ribulose 5-phosphate <=> D-Xylulose 5-phosphate (R05850, EC 5.1.3.4). Catalysed by L-ribulose-5-phosphate 4-epimerase: MALG_04570.
- Trimethylamine <=> 2-(Methylthio)ethanesulfonate. Trimethylamine + Coenzyme M <=> 2-(Methylthio)ethanesulfonate + Dimethylamine (R09124, EC 2.1.1.250). Catalysed by trimethylamine---corrinoid protein Co-methyltransferase: MALG_01147, MALG_01425, MALG_01571, MALG_02066, MALG_04817.
- Acetoacetate <=> (R)-3-Hydroxybutanoate. (R)-3-Hydroxybutanoate + NAD+ <=> Acetoacetate + NADH + H+ (R01361, EC 1.1.1.30). Catalysed by 3-hydroxybutyrate dehydrogenase: MALG_01915, MALG_02400.
- 3-Aminopropanal <=> beta-Alanine. 3-Aminopropanal + NAD+ + H2O <=> beta-Alanine + NADH + H+ (R00904, EC 1.2.1.3). Catalysed by aldehyde dehydrogenase (NAD+): MALG_00387, MALG_03430, MALG_03453.
- L-Histidine <=> Hercynine. L-Histidine + 3 S-Adenosyl-L-methionine + H+ <=> Hercynine + 3 S-Adenosyl-L-homocysteine (R01169, EC 2.1.1.44). Catalysed by L-histidine Nalpha-methyltransferase: MALG_03065.
- S,S-Dimethyl-beta-propiothetin <=> Dimethyl sulfide + Acrylic acid (R02574, EC 4.4.1.3). Catalysed by dimethylpropiothetin dethiomethylase: MALG_02013.
- 1D-myo-Inositol 3-phosphate <=> myo-Inositol. 1D-myo-Inositol 3-phosphate + H2O <=> myo-Inositol + Orthophosphate (R01187, EC 3.1.3.25). Catalysed by myo-inositol-1(or 4)-monophosphatase: MALG_00640, MALG_03160, MALG_03995, MALG_04886.
- Agmatine <=> Putrescine. Agmatine + H2O <=> Putrescine + Urea (R01157, EC 3.5.3.11). Catalysed by agmatinase: MALG_01378.
- N4-Acetylaminobutanal <=> 4-Acetamidobutanoate. N4-Acetylaminobutanal + NAD+ + H2O <=> 4-Acetamidobutanoate + NADH + H+ (R05050, EC 1.2.1.3). Catalysed by aldehyde dehydrogenase (NAD+): MALG_00387, MALG_03430, MALG_03453.
- 5-Hydroxy-L-tryptophan <=> Serotonin. 5-Hydroxy-L-tryptophan <=> Serotonin + CO2 (R02701, EC 4.1.1.28). Catalysed by aromatic-L-amino-acid/L-tryptophan decarboxylase: MALG_00130.
- Sulfate <=> Adenylyl sulfate. ATP + Sulfate <=> Diphosphate + Adenylyl sulfate (R00529, EC 2.7.7.4). Catalysed by sulfate adenylyltransferase: MALG_02854.
- 3'-Phosphoadenylyl sulfate <=> Sulfite. Thioredoxin + 3'-Phosphoadenylyl sulfate <=> Thioredoxin disulfide + Sulfite + Adenosine 3',5'-bisphosphate (R02021, EC 1.8.4.8). Catalysed by phosphoadenosine phosphosulfate reductase: MALG_02295.
- Sulfite <=> Hydrogen sulfide. Hydrogen sulfide + 3 NADP+ + 3 H2O <=> Sulfite + 3 NADPH + 3 H+ (R00858, EC 1.8.1.2). Catalysed by sulfite reductase (NADPH) hemoprotein beta-component: MALG_02296.
- 2-Oxo-2,3-dihydrofuran-5-acetate <=> 3-Oxoadipate. 2-Oxo-2,3-dihydrofuran-5-acetate + H2O <=> 3-Oxoadipate (R02991, EC 3.1.1.24). Catalysed by 3-oxoadipate enol-lactonase: MALG_00610, MALG_05004.
- sn-Glycerol 3-phosphate <=> 1-Acyl-sn-glycerol 3-phosphate. sn-Glycerol 3-phosphate + Acyl-CoA <=> 1-Acyl-sn-glycerol 3-phosphate + CoA (R00851, EC 2.3.1.15). Catalysed by glycerol-3-phosphate O-acyltransferase: MALG_02724.
- 1-Acyl-sn-glycerol 3-phosphate <=> Phosphatidate. Phosphatidate + CoA <=> 1-Acyl-sn-glycerol 3-phosphate + Acyl-CoA (R02241, EC 2.3.1.51). Catalysed by 1-acyl-sn-glycerol-3-phosphate acyltransferase: MALG_02756.
- cis-4-Hydroxy-D-proline <=> 1-Pyrroline-4-hydroxy-2-carboxylate. cis-4-Hydroxy-D-proline + Acceptor <=> 1-Pyrroline-4-hydroxy-2-carboxylate + Reduced acceptor (R11428, EC 1.5.99.-). Catalysed by D-hydroxyproline dehydrogenase subunit gamma: MALG_01712.
- 2,5-Dioxopentanoate <=> 2-Oxoglutarate. 2,5-Dioxopentanoate + NADP+ + H2O <=> 2-Oxoglutarate + NADPH + H+ (R00264, EC 1.2.1.26, 1.2.1.3). Catalysed by aldehyde dehydrogenase (NAD+): MALG_00387, MALG_03430, MALG_03453; 2,5-dioxopentanoate dehydrogenase: MALG_03987, MALG_04343, MALG_04383, MALG_04455.
- (S)-1-Pyrroline-5-carboxylate <=> L-Proline. L-Proline + NAD+ <=> (S)-1-Pyrroline-5-carboxylate + NADH + H+ (R01248, EC 1.5.1.2). Catalysed by pyrroline-5-carboxylate reductase: MALG_00584.
- Ectoine <=> N(alpha)-Acetyl-L-2,4-diaminobutyrate. Ectoine + H2O <=> N(alpha)-Acetyl-L-2,4-diaminobutyrate (R09800, EC 3.5.4.44). Catalysed by ectoine hydrolase: MALG_03274.
- Prephenate <=> 3-(4-Hydroxyphenyl)pyruvate. Prephenate + NAD+ <=> 3-(4-Hydroxyphenyl)pyruvate + CO2 + NADH + H+ (R01728, EC 1.3.1.12). Catalysed by cyclohexadieny/prephenate dehydrogenase: MALG_02792.
- L-Arogenate <=> L-Tyrosine. L-Arogenate + NAD+ <=> L-Tyrosine + CO2 + NADH + H+ (R00732, EC 1.3.1.43). Catalysed by cyclohexadieny/prephenate dehydrogenase: MALG_02792.
- alpha-D-Glucose 6-phosphate <=> D-Glucose 1-phosphate. D-Glucose 1-phosphate <=> alpha-D-Glucose 6-phosphate (R00959, EC 5.4.2.2). Catalysed by phosphoglucomutase: MALG_01984.
- L-Arogenate <=> L-Phenylalanine. L-Arogenate <=> L-Phenylalanine + H2O + CO2 (R00691, EC 4.2.1.51). Catalysed by prephenate dehydratase: MALG_02542.
- D-Mannose 6-phosphate <=> 3-Deoxy-D-glycero-D-galacto-non-2-ulopyranosonate 9-phosphate. Phosphoenolpyruvate + D-Mannose 6-phosphate + H2O <=> 3-Deoxy-D-glycero-D-galacto-non-2-ulopyranosonate 9-phosphate + Orthophosphate (R11439, EC 2.5.1.132). Catalysed by sialic acid synthase: MALG_05073.
- UDP-glucose <=> UDP-6-sulfoquinovose. UDP-glucose + Sulfite <=> UDP-6-sulfoquinovose + H2O (R05775, EC 3.13.1.1). Catalysed by UDP-sulfoquinovose synthase: MALG_04603.
- 6-Dehydro-D-glucose <=> D-Glucose. D-Glucose + NADP+ <=> 6-Dehydro-D-glucose + NADPH + H+ (R12997, EC 1.1.1.432). Catalysed by 6-dehydroglucose reductase: MALG_04986.
- Nitrate <=> Nitrite. Nitrate + Hydroquinone <=> Nitrite + Quinone + H2O (R09497, EC 1.7.5.1). Catalysed by nitrate reductase / nitrite oxidoreductase, alpha subunit: MALG_04638; nitrate reductase / nitrite oxidoreductase, beta subunit: MALG_04639; nitrate reductase gamma subunit: MALG_04641.
- D-Arginine <=> 5-Guanidino-2-oxopentanoate. D-Arginine + Acceptor + H2O <=> 5-Guanidino-2-oxopentanoate + Ammonia + Reduced acceptor (R11018, EC 1.4.99.6). Catalysed by D-arginine dehydrogenase: MALG_01246.
- GDP-4-dehydro-6-deoxy-D-mannose <=> GDP-L-fucose. GDP-L-fucose + NADP+ <=> GDP-4-dehydro-6-deoxy-D-mannose + NADPH + H+ (R05692, EC 1.1.1.271). Catalysed by GDP-L-fucose synthase: MALG_02580.
- Hexadecanoic acid <=> Palmitoyl-CoA. ATP + Hexadecanoic acid + CoA <=> AMP + Palmitoyl-CoA + Diphosphate (R01280, EC 6.2.1.3). Catalysed by long-chain-fatty-acid---CoA ligase: MALG_00100, MALG_03018, MALG_03766, MALG_03860.
- Ubiquinone + NADH + H+ => Ubiquinol + NAD+. Ubiquinone + NADH + H+ + 4 H+ <=> Ubiquinol + NAD+ + 4 H+ (R11945, EC 7.1.1.2). Catalysed by NADH-quinone oxidoreductase subunit A: MALG_02367; NADH-quinone oxidoreductase subunit B: MALG_02366; NADH-quinone oxidoreductase subunit C: MALG_02365; NADH-quinone oxidoreductase subunit D: MALG_02363; NADH-quinone oxidoreductase subunit E: MALG_02360; NADH-quinone oxidoreductase subunit F: MALG_02357; NADH-quinone oxidoreductase subunit G: MALG_02354; NADH-quinone oxidoreductase subunit H: MALG_02352; NADH-quinone oxidoreductase subunit I: MALG_02350; NADH-quinone oxidoreductase subunit J: MALG_02348; NADH-quinone oxidoreductase subunit K: MALG_02347; NADH-quinone oxidoreductase subunit L: MALG_02346; NADH-quinone oxidoreductase subunit M: MALG_02345; NADH-quinone oxidoreductase subunit N: MALG_02344.
- D-Ribose 5-phosphate <=> 5-Phospho-alpha-D-ribose 1-diphosphate. ATP + D-Ribose 5-phosphate <=> AMP + 5-Phospho-alpha-D-ribose 1-diphosphate (R01049, EC 2.7.6.1). Catalysed by ribose-phosphate pyrophosphokinase: MALG_00334.
- Thiosulfate <=> Sulfate. Thiosulfate + 5 H2O + 8 Ferricytochrome c <=> 2 Sulfate + 8 Ferrocytochrome c + 10 H+ (R10151). Catalysed by L-cysteine S-thiosulfotransferase: MALG_03483; L-cysteine S-thiosulfotransferase: MALG_03486; S-sulfosulfanyl-L-cysteine sulfohydrolase: MALG_03482; sulfane dehydrogenase subunit SoxC: MALG_03481; sulfur-oxidizing protein SoxY: MALG_03485; sulfur-oxidizing protein SoxZ: MALG_03484; S-disulfanyl-L-cysteine oxidoreductase SoxD: MALG_03480.
- Hydrogen sulfide <=> Sulfur. Hydrogen sulfide + 2 Ferricytochrome c <=> Sulfur + 2 Ferrocytochrome c + 2 H+ (R09499, EC 1.8.2.3). Catalysed by sulfide dehydrogenase [flavocytochrome c] flavoprotein chain: MALG_03478.
- 2-Oxoadipate <=> Glutaryl-CoA. 2-Oxoadipate + CoA + NAD+ <=> Glutaryl-CoA + CO2 + NADH + H+ (R01933, EC 1.2.1.-). Catalysed by dihydrolipoyl dehydrogenase: MALG_00276, MALG_01015, MALG_02054, MALG_02755, MALG_04601; 2-oxoglutarate dehydrogenase E2 component (dihydrolipoamide succinyltransferase): MALG_02752.
- 3-Dehydroshikimate <=> 3,4-Dihydroxybenzoate. 3-Dehydroshikimate <=> 3,4-Dihydroxybenzoate + H2O (R01627, EC 4.2.1.118). Catalysed by 3-dehydroshikimate dehydratase: MALG_04309.
- Malonyl-[acyl-carrier protein] + Hexadecanoyl-[acp] <=> 3-Oxostearoyl-[acp]. Hexadecanoyl-[acp] + Malonyl-[acyl-carrier protein] <=> 3-Oxostearoyl-[acp] + Acyl-carrier protein + CO2 (R07762, EC 2.3.1.179, 2.3.1.41). Catalysed by 3-oxoacyl-[acyl-carrier-protein] synthase I: MALG_02887; 3-oxoacyl-[acyl-carrier-protein] synthase II: MALG_02135.
- 3-Oxostearoyl-[acp] <=> (3R)-3-Hydroxyoctadecanoyl-[acyl-carrier protein]. 3-Oxostearoyl-[acp] + NADPH + H+ <=> (3R)-3-Hydroxyoctadecanoyl-[acyl-carrier protein] + NADP+ (R07763, EC 1.1.1.100). Catalysed by 3-oxoacyl-[acyl-carrier protein] reductase: MALG_00386, MALG_00966, MALG_02137, MALG_02333, MALG_03728, MALG_03795, MALG_03826.
- (3R)-3-Hydroxyoctadecanoyl-[acyl-carrier protein] <=> (2E)-Octadecenoyl-[acp]. (3R)-3-Hydroxyoctadecanoyl-[acyl-carrier protein] <=> (2E)-Octadecenoyl-[acp] + H2O (R07764, EC 2.3.1.-, 4.2.1.-). Catalysed by 3-hydroxyacyl-[acyl-carrier-protein] dehydratase: MALG_01761.
- (2E)-Octadecenoyl-[acp] <=> Octadecanoyl-[acyl-carrier protein]. (2E)-Octadecenoyl-[acp] + NADH + H+ <=> Octadecanoyl-[acyl-carrier protein] + NAD+ (R07765, EC 1.3.1.9). Catalysed by enoyl-[acyl-carrier protein] reductase I: MALG_01556, MALG_02886.
- Retinol <=> Retinal. Retinol + NAD+ <=> Retinal + NADH + H+ (R02124, EC 1.1.1.1). Catalysed by S-(hydroxymethyl)glutathione dehydrogenase / alcohol dehydrogenase: MALG_01134.
- CoA <=> Acyl-carrier protein. CoA + Apo-[acyl-carrier protein] <=> Adenosine 3',5'-bisphosphate + Acyl-carrier protein (R01625, EC 2.7.8.7). Catalysed by holo-[acyl-carrier protein] synthase: MALG_03212; enterobactin synthetase component D / holo-[acyl-carrier protein] synthase: MALG_03565.
- Pantetheine 4'-phosphate <=> Dephospho-CoA. Dephospho-CoA + H2O <=> Pantetheine 4'-phosphate + AMP (R03036, EC 3.6.1.9). Catalysed by nucleoside triphosphate diphosphatase: MALG_01377.
- Acetyl-CoA <=> Malonyl-CoA. Malonyl-CoA <=> Acetyl-CoA + CO2 (R00233, EC 4.1.1.9). Catalysed by malonyl-CoA decarboxylase: MALG_00164, MALG_04038.
- Acetoacetyl-CoA <=> Acetoacetate. Succinyl-CoA + Acetoacetate <=> Succinate + Acetoacetyl-CoA (R00410, EC 2.8.3.5). Catalysed by 3-oxoacid CoA-transferase subunit A: MALG_00545; 3-oxoacid CoA-transferase subunit B: MALG_00544.
- Acetoacetyl-CoA <=> (S)-3-Hydroxybutanoyl-CoA. (S)-3-Hydroxybutanoyl-CoA + NADP+ <=> Acetoacetyl-CoA + NADPH + H+ (R01976, EC 1.1.1.157). Catalysed by 3-hydroxybutyryl-CoA dehydrogenase: MALG_02656, MALG_02914, MALG_04256.
- (S)-3-Hydroxybutanoyl-CoA <=> (R)-3-Hydroxybutanoyl-CoA (R03276, EC 5.1.2.3). Catalysed by 3-hydroxyacyl-CoA dehydrogenase / enoyl-CoA hydratase / 3-hydroxybutyryl-CoA epimerase: MALG_00279, MALG_02529.
- (R)-3-Hydroxybutanoyl-CoA <=> Poly-beta-hydroxybutyrate. n (R)-3-Hydroxybutanoyl-CoA <=> Poly-beta-hydroxybutyrate + n CoA (R04254, EC 2.3.1.304). Catalysed by poly[(R)-3-hydroxyalkanoate] polymerase subunit PhaC: MALG_02221.
- Poly-beta-hydroxybutyrate <=> (R)-3-((R)-3-Hydroxybutanoyloxy)butanoate. Poly-beta-hydroxybutyrate + H2O <=> Poly[(R)-3-hydroxybutanoate]x + (R)-3-((R)-3-Hydroxybutanoyloxy)butanoate (R05118, EC 3.1.1.75). Catalysed by poly(3-hydroxybutyrate) depolymerase: MALG_02222.
- 3-Oxopropanoate <=> beta-Alanine. beta-Alanine + 2-Oxoglutarate <=> 3-Oxopropanoate + L-Glutamate (R00908, EC 2.6.1.19). Catalysed by 4-aminobutyrate aminotransferase / (S)-3-amino-2-methylpropionate transaminase / 5-aminovalerate transaminase: MALG_01141.
- Propanoyl-CoA <=> Propanoyl phosphate. Propanoyl-CoA + Orthophosphate <=> Propanoyl phosphate + CoA (R00921, EC 2.3.1.8). Catalysed by phosphate acetyltransferase: MALG_03296, MALG_04153, MALG_04852.
- Methylmalonate <=> (R)-Methylmalonyl-CoA. Methylmalonate + CoA + ATP <=> (R)-Methylmalonyl-CoA + AMP + Diphosphate (R03383, EC 6.2.1.-). Catalysed by malonyl-CoA/methylmalonyl-CoA synthetase: MALG_00163, MALG_04037.
- Propanoyl-CoA <=> Enzyme N6-(S-propyldihydrolipoyl)lysine. Propanoyl-CoA + Enzyme N6-(dihydrolipoyl)lysine <=> CoA + Enzyme N6-(S-propyldihydrolipoyl)lysine (R10998, EC 2.3.1.168). Catalysed by 2-oxoisovalerate dehydrogenase E2 component (dihydrolipoyl transacylase): MALG_04600.
- 2,5-Dichloro-4-oxohex-2-enedioate <=> 2,5-Dichloro-carboxymethylenebut-2-en-4-olide. 2,5-Dichloro-carboxymethylenebut-2-en-4-olide + H2O <=> 2,5-Dichloro-4-oxohex-2-enedioate (R06835, EC 3.1.1.45). Catalysed by carboxymethylenebutenolidase: MALG_02501.
- Glyoxylate + L-Aspartate <=> Oxaloacetate + Glycine. Glycine + Oxaloacetate <=> Glyoxylate + L-Aspartate (R00373, EC 2.6.1.35). Catalysed by glycine---oxaloacetate transaminase: MALG_04361.
- L-Glutamate <=> L-Glutamine. L-Glutamine + H2O <=> L-Glutamate + Ammonia (R00256, EC 3.5.1.2, 6.3.5.5). Catalysed by glutaminase: MALG_03391; carbamoyl-phosphate synthase large subunit: MALG_03229; carbamoyl-phosphate synthase small subunit: MALG_02166; phosphoribosylformylglycinamidine synthase subunit PurQ / glutaminase: MALG_01622.
- L-Glutamate <=> D-Glutamate (R00260, EC 5.1.1.3). Catalysed by glutamate racemase: MALG_01933.
- 2-Oxoglutarate <=> L-Glutamate. 2 L-Glutamate + NADP+ <=> L-Glutamine + 2-Oxoglutarate + NADPH + H+ (R00114, EC 1.4.1.13). Catalysed by glutamate synthase (NADPH) large chain: MALG_03225; glutamate synthase (NADPH) small chain: MALG_03226.
- L-Glutamate <=> (S)-1-Pyrroline-5-carboxylate. (S)-1-Pyrroline-5-carboxylate + NAD+ + 2 H2O <=> L-Glutamate + NADH + H+ (R00707, EC 1.2.1.88). Catalysed by RHH-type transcriptional regulator, proline utilization regulon repressor / proline dehydrogenase / delta 1-pyrroline-5-carboxylate dehydrogenase: MALG_02895.
- 2-Oxoglutarate <=> L-Glutamate. L-Glutamate + NAD+ + H2O <=> 2-Oxoglutarate + Ammonia + NADH + H+ (R00243, EC 1.4.1.3). Catalysed by glutamate dehydrogenase (NAD(P)+): MALG_02505, MALG_04033.
- Glyoxylate <=> Glycolate. Glycolate + NADP+ <=> Glyoxylate + NADPH + H+ (R00465, EC 1.1.1.79). Catalysed by glyoxylate/hydroxypyruvate reductase: MALG_00170, MALG_04196.
- (4R)-4-Hydroxy-2-oxoglutarate <=> L-erythro-4-Hydroxyglutamate. L-erythro-4-Hydroxyglutamate + 2-Oxoglutarate <=> (4R)-4-Hydroxy-2-oxoglutarate + L-Glutamate (R05052, EC 2.6.1.1). Catalysed by aspartate aminotransferase: MALG_00705, MALG_01872; aspartate aminotransferase: MALG_03110.
- L-erythro-4-Hydroxyglutamate <=> L-1-Pyrroline-3-hydroxy-5-carboxylate. L-1-Pyrroline-3-hydroxy-5-carboxylate + NAD+ + 2 H2O <=> L-erythro-4-Hydroxyglutamate + NADH + H+ (R04444, EC 1.2.1.88). Catalysed by RHH-type transcriptional regulator, proline utilization regulon repressor / proline dehydrogenase / delta 1-pyrroline-5-carboxylate dehydrogenase: MALG_02895.
- L-erythro-4-Hydroxyglutamate <=> L-1-Pyrroline-3-hydroxy-5-carboxylate. L-1-Pyrroline-3-hydroxy-5-carboxylate + NADP+ + 2 H2O <=> L-erythro-4-Hydroxyglutamate + NADPH + H+ (R04445, EC 1.2.1.88). Catalysed by RHH-type transcriptional regulator, proline utilization regulon repressor / proline dehydrogenase / delta 1-pyrroline-5-carboxylate dehydrogenase: MALG_02895.
- L-erythro-4-Hydroxyglutamate <=> L-4-Hydroxyglutamate semialdehyde. L-erythro-4-Hydroxyglutamate + NADH + H+ <=> L-4-Hydroxyglutamate semialdehyde + NAD+ + H2O (R05051, EC 1.2.1.88). Catalysed by RHH-type transcriptional regulator, proline utilization regulon repressor / proline dehydrogenase / delta 1-pyrroline-5-carboxylate dehydrogenase: MALG_02895.
- (4R)-4-Hydroxy-2-oxoglutarate <=> L-erythro-4-Hydroxyglutamate. D-Aspartate + (4R)-4-Hydroxy-2-oxoglutarate <=> Oxaloacetate + L-erythro-4-Hydroxyglutamate (R05053, EC 2.6.1.21). Catalysed by D-alanine transaminase: MALG_03005.
- Glyoxylate <=> Glycolate. Glycolate + Acceptor <=> Glyoxylate + Reduced acceptor (R00476, EC 1.1.99.14). Catalysed by glycolate dehydrogenase FAD-linked subunit: MALG_03544; glycolate dehydrogenase FAD-binding subunit: MALG_03545; glycolate dehydrogenase iron-sulfur subunit: MALG_03546.
- L-Serine + Glyoxylate <=> Glycine + Hydroxypyruvate. L-Serine + Pyruvate <=> Hydroxypyruvate + L-Alanine (R00585, EC 2.6.1.51). Catalysed by alanine-glyoxylate transaminase / serine-glyoxylate transaminase / serine-pyruvate transaminase: MALG_02902, MALG_04106, MALG_04361.
- Glycolaldehyde <=> Glycolate. Glycolaldehyde + NAD+ + H2O <=> Glycolate + NADH + H+ (R01333, EC 1.2.1.21). Catalysed by lactaldehyde dehydrogenase / glycolaldehyde dehydrogenase: MALG_00758, MALG_04585.
- Glycine <=> L-2-Amino-3-oxobutanoic acid. Acetyl-CoA + Glycine <=> CoA + L-2-Amino-3-oxobutanoic acid (R00371, EC 2.3.1.29). Catalysed by glycine C-acetyltransferase: MALG_03456.
- Glycine <=> L-Threonine. L-Threonine <=> Glycine + Acetaldehyde (R00751, EC 4.1.2.48). Catalysed by threonine aldolase: MALG_00184.
- L-Threonine <=> L-2-Amino-3-oxobutanoic acid. L-Threonine + NAD+ <=> L-2-Amino-3-oxobutanoic acid + NADH + H+ (R01465, EC 1.1.1.103). Catalysed by threonine 3-dehydrogenase: MALG_03454.
- Pyruvate <=> (S)-Lactate. (S)-Lactate + 2 Ferricytochrome c <=> Pyruvate + 2 Ferrocytochrome c + 2 H+ (R00196, EC 1.1.2.3). Catalysed by L-lactate dehydrogenase (cytochrome): MALG_01295, MALG_02611, MALG_03969.
- Acetate <=> Acetyl-CoA. ATP + Acetate + CoA <=> ADP + Acetyl-CoA + Orthophosphate (R00229, EC 6.2.1.13). Catalysed by acetate---CoA ligase (ADP-forming) subunit beta: MALG_03806; acetate---CoA ligase (ADP-forming): MALG_03791, MALG_03802, MALG_03805.
- Acetate <=> Acetyl adenylate. ATP + Acetate <=> Diphosphate + Acetyl adenylate (R00316, EC 6.2.1.1). Catalysed by acetyl-CoA synthetase: MALG_02537, MALG_03744, MALG_04867.
- Acetyl adenylate <=> Acetyl-CoA. Acetyl adenylate + CoA <=> AMP + Acetyl-CoA (R00236, EC 6.2.1.1). Catalysed by acetyl-CoA synthetase: MALG_02537, MALG_03744, MALG_04867.
- Acetaldehyde <=> Acetate. Acetaldehyde + NAD+ + H2O <=> Acetate + NADH + H+ (R00710, EC 1.2.1.3). Catalysed by aldehyde dehydrogenase (NAD+): MALG_00387, MALG_03430, MALG_03453.
- alpha-D-Ribose 1-methylphosphonate 5-triphosphate <=> alpha-D-Ribose 1-methylphosphonate 5-phosphate. alpha-D-Ribose 1-methylphosphonate 5-triphosphate + H2O <=> alpha-D-Ribose 1-methylphosphonate 5-phosphate + Diphosphate (R10186, EC 3.6.1.63). Catalysed by alpha-D-ribose 1-methylphosphonate 5-triphosphate diphosphatase: MALG_02256, MALG_02847.
- alpha-D-Ribose 1,2-cyclic phosphate 5-phosphate <=> D-Ribose 1,5-bisphosphate. alpha-D-Ribose 1,2-cyclic phosphate 5-phosphate + H2O <=> D-Ribose 1,5-bisphosphate (R10205, EC 3.1.4.55). Catalysed by phosphoribosyl 1,2-cyclic phosphate phosphodiesterase: MALG_01513.
- (S)-Lactate <=> Lactoyl-CoA. Lactoyl-CoA + Propanoate <=> (S)-Lactate + Propanoyl-CoA (R01449, EC 2.8.3.1). Catalysed by propionate CoA-transferase: MALG_00759, MALG_00772.
- Methylglyoxal <=> Pyruvate. Methylglyoxal + NAD+ + H2O <=> Pyruvate + NADH + H+ (R00203, EC 1.2.1.22). Catalysed by lactaldehyde dehydrogenase / glycolaldehyde dehydrogenase: MALG_00758, MALG_04585.
- Pyruvate <=> (R)-Lactate. (R)-Lactate + 2 Ferricytochrome c <=> Pyruvate + 2 Ferrocytochrome c + 2 H+ (R00197, EC 1.1.2.4). Catalysed by D-lactate dehydrogenase (cytochrome): MALG_00198, MALG_01082.
- Acetyl phosphate <=> Acetate. Acetyl phosphate + H2O <=> Acetate + Orthophosphate (R00317, EC 3.6.1.7). Catalysed by acylphosphatase: MALG_00832.
- Pyruvate <=> Acetyl-CoA. Pyruvate + CoA + NAD+ <=> Acetyl-CoA + CO2 + NADH + H+ (R00209, EC 1.2.1.104). Catalysed by pyruvate dehydrogenase E1 component subunit alpha: MALG_02097; pyruvate dehydrogenase E1 component subunit beta: MALG_02099; pyruvate dehydrogenase E1 component: MALG_01013; dihydrolipoyl dehydrogenase: MALG_00276, MALG_01015, MALG_02054, MALG_02755, MALG_04601; pyruvate dehydrogenase E2 component (dihydrolipoyllysine-residue acetyltransferase): MALG_01014, MALG_02101.
- Pyruvate <=> L-Cysteine. L-Cysteine + H2O <=> Hydrogen sulfide + Pyruvate + Ammonia (R00782, EC 4.4.1.13). Catalysed by cysteine-S-conjugate beta-lyase: MALG_01169; cysteine-S-conjugate beta-lyase: MALG_02058.
- L-Cystine <=> Thiocysteine. L-Cystine + H2O <=> Pyruvate + Ammonia + Thiocysteine (R02408, EC 4.4.1.13). Catalysed by cysteine-S-conjugate beta-lyase: MALG_01169; cysteine-S-conjugate beta-lyase: MALG_02058.
- L-Cysteate <=> 3-Sulfopyruvate. L-Cysteate + 2-Oxoglutarate <=> 3-Sulfopyruvate + L-Glutamate (R02433, EC 2.6.1.1). Catalysed by aspartate aminotransferase: MALG_00705, MALG_01872; aspartate aminotransferase: MALG_03110.
- Pyruvate <=> D-Alanine. D-Alanine + 2-Oxoglutarate <=> Pyruvate + D-Glutamate (R01148, EC 2.6.1.21). Catalysed by D-alanine transaminase: MALG_03005.
- D-Alanine <=> D-Alanyl-D-alanine. ATP + 2 D-Alanine <=> ADP + Orthophosphate + D-Alanyl-D-alanine (R01150, EC 6.3.2.4). Catalysed by D-alanine-D-alanine ligase: MALG_01075.
- Pyruvate <=> D-Alanine. D-Amino acid + Pyruvate <=> 2-Oxo acid + D-Alanine (R01344, EC 2.6.1.21). Catalysed by D-alanine transaminase: MALG_03005.
- Pyruvate <=> Mercaptopyruvate. Mercaptopyruvate + Thioredoxin <=> Hydrogen sulfide + Pyruvate + Thioredoxin disulfide (R03105, EC 2.8.1.2). Catalysed by thiosulfate/3-mercaptopyruvate sulfurtransferase: MALG_03111.
- 3-Sulfinylpyruvate <=> 3-Sulfino-L-alanine. 3-Sulfino-L-alanine + 2-Oxoglutarate <=> 3-Sulfinylpyruvate + L-Glutamate (R02619, EC 2.6.1.1). Catalysed by aspartate aminotransferase: MALG_00705, MALG_01872; aspartate aminotransferase: MALG_03110.
- L-Cysteine + [Enzyme]-cysteine <=> [Enzyme]-S-sulfanylcysteine. [Enzyme]-cysteine + L-Cysteine <=> [Enzyme]-S-sulfanylcysteine + L-Alanine (R07460, EC 2.8.1.7). Catalysed by cysteine desulfurase: MALG_01467.
- Sulfoacetaldehyde <=> Acetyl phosphate. Sulfoacetaldehyde + Orthophosphate <=> Acetyl phosphate + Sulfite (R05651, EC 2.3.3.15). Catalysed by sulfoacetaldehyde acetyltransferase: MALG_03297, MALG_04155, MALG_04850.
- Taurine <=> Sulfoacetaldehyde. Taurine + H2O + 2 Ferricytochrome c <=> Sulfoacetaldehyde + Ammonia + 2 Ferrocytochrome c + 2 H+ (R01685, EC 1.4.2.-). Catalysed by taurine dehydrogenase small subunit: MALG_04848; taurine dehydrogenase large subunit: MALG_04849.
- Taurine <=> Sulfoacetaldehyde. Taurine + Pyruvate <=> Sulfoacetaldehyde + L-Alanine (R05652, EC 2.6.1.77). Catalysed by taurine-pyruvate aminotransferase: MALG_00569.
- Mercaptopyruvate <=> L-Cysteine. L-Cysteine + 2-Oxoglutarate <=> Mercaptopyruvate + Glutamate (R00896, EC 2.6.1.1). Catalysed by aspartate aminotransferase: MALG_00705, MALG_01872; aspartate aminotransferase: MALG_03110.
- Phosphoenolpyruvate <=> Pyruvate. Nucleoside triphosphate + Pyruvate <=> NDP + Phosphoenolpyruvate (R02320, EC 2.7.1.40). Catalysed by pyruvate kinase: MALG_00352.
- Oxaloacetate <=> L-Aspartate. L-Aspartate + H2O + Oxygen <=> Oxaloacetate + Ammonia + Hydrogen peroxide (R00357, EC 1.4.3.16). Catalysed by L-aspartate oxidase: MALG_00031, MALG_03672.
- Glycine + Glyoxylate <=> D-erythro-3-Hydroxyaspartate. D-erythro-3-Hydroxyaspartate <=> Glycine + Glyoxylate (R09718, EC 4.1.3.41). Catalysed by 3-hydroxy-D-aspartate aldolase: MALG_04359.
- D-erythro-3-Hydroxyaspartate <=> Iminoaspartate. D-erythro-3-Hydroxyaspartate <=> Iminoaspartate + H2O (R13464, EC 4.2.1.184). Catalysed by (3S)-3-hydroxy-D-aspartate dehydratase: MALG_04360.
- Glyoxylate <=> Glycolate. Glycolate + NAD+ <=> Glyoxylate + NADH + H+ (R00717, EC 1.1.1.26). Catalysed by glyoxylate reductase: MALG_02729.
- 2-Oxoglutarate <=> Succinyl-CoA. 2-Oxoglutarate + CoA + NAD+ <=> Succinyl-CoA + CO2 + NADH + H+ (R08549, EC 1.2.1.105). Catalysed by 2-oxoglutarate dehydrogenase E1 component: MALG_02751; dihydrolipoyl dehydrogenase: MALG_00276, MALG_01015, MALG_02054, MALG_02755, MALG_04601; 2-oxoglutarate dehydrogenase E2 component (dihydrolipoamide succinyltransferase): MALG_02752.
- D-Glutamate <=> D-Glutamine. D-Glutamine + H2O <=> D-Glutamate + Ammonia (R01579, EC 3.5.1.2). Catalysed by glutaminase: MALG_03391; phosphoribosylformylglycinamidine synthase subunit PurQ / glutaminase: MALG_01622.
- (3S)-Citramalyl-CoA <=> (S)-2-Methylmalate. Succinyl-CoA + (S)-2-Methylmalate <=> Succinate + (3S)-Citramalyl-CoA (R03154, EC 2.8.3.22). Catalysed by itaconate CoA-transferase: MALG_03848.
- Long-chain acyl-[acyl-carrier protein] <=> 5'-Methylthioadenosine. Acyl-[acyl-carrier protein] + S-Adenosyl-L-methionine <=> Acyl-carrier protein + 5'-Methylthioadenosine + N-Acyl-L-homoserine lactone (R08940, EC 2.3.1.184). Catalysed by acyl homoserine lactone synthase: MALG_02721.
